One subsystem of 912594.4 (emmamglass/ProbioticsAndWomensHealth), a genome-scale metabolic model of Mycolicibacterium iranicum: 6 reactions and 1 gene.
The model file names no subsystems; reactions are grouped by the subsystem or pathway that their identifiers have in BiGG, VMH, KEGG or MetaCyc, so a group may be only a fragment of its pathway.
The model names genes by KEGG entries, such as mvq:MYVA_2024. These are probably homologs, not this organism's own genes.

1. 2-(2'-methylthio)ethylmalate hydroxymutase, EC 5.4.4.-
   2-(2'-Methylthio)ethylmalate ⇌ 3-(2'-Methylthio)ethylmalate  (cytosol)
   Genes: mvq:MYVA_2024

2. 2-(3'-methylthio)heptylmalate hydroxymutase, EC 5.4.4.-
   2-(7'-Methylthio)heptylmalate ⇌ 3-(7'-Methylthio)heptylmalate  (cytosol)
   Genes: mvq:MYVA_2024

3. 2-(3'-methylthio)butylmalate hydroxymutase, EC 5.4.4.-
   2-(4'-Methylthio)butylmalate ⇌ 3-(4'-Methylthio)butylmalate  (cytosol)
   Genes: mvq:MYVA_2024

4. 2-(3'-methylthio)pentylmalate hydroxymutase, EC 5.4.4.-
   2-(5'-Methylthio)pentylmalate ⇌ 3-(5'-Methylthio)pentylmalate  (cytosol)
   Genes: mvq:MYVA_2024

5. 2-(3'-methylthio)hexylmalate hydroxymutase, EC 5.4.4.-
   2-(6'-Methylthio)hexylmalate ⇌ 3-(6'-Methylthio)hexylmalate  (cytosol)
   Genes: mvq:MYVA_2024

6. 2-(3'-methylthio)propylmalate hydroxymutase, EC 5.4.4.-
   2-(3'-Methylthio)propylmalate ⇌ 3-(3'-Methylthio)propylmalate  (cytosol)
   Genes: mvq:MYVA_2024

Subsystem: Glucosinolate biosynthesis